Organism: Homo sapiens
Category: Metabolite Pathway / Metabolic

Steps
1. NADH + Dihydroxyacetone phosphate + Hydrogen Ion => NAD + Glycerol 3-phosphate; enzyme: Glycerol-3-phosphate dehydrogenase [NAD(+)], cytoplasmic (GPD1)
2. Palmityl-CoA + Glycerol 3-phosphate => Coenzyme A + LPA(16:0/0:0); enzyme: Glycerol-3-phosphate acyltransferase 1, mitochondrial (GPAM)
3. Myristoleoyl-CoA + LPA(16:0/0:0) => Coenzyme A + PA(16:0/14:1(9Z)); enzyme: 1-acyl-sn-glycerol-3-phosphate acyltransferase alpha (AGPAT1)
4. Water + PA(16:0/14:1(9Z)) => DG(16:0/14:1(9Z)/0:0) + Phosphate; enzyme: Phosphatidate phosphatase LPIN1 (LPIN1)
5. DG(16:0/14:1(9Z)/0:0) + Eicosatetraenoyl-CoA => Coenzyme A + TG(16:0/14:1(9Z)/20:4(8Z,11Z,14Z,17Z)); enzyme: Diacylglycerol O-acyltransferase 1 (DGAT1)

Linked pathways
Glycolysis via Dihydroxyacetone phosphate

Proteins
Glycerol-3-phosphate acyltransferase 1, mitochondrial (GPAM, Q9HCL2); Glycerol-3-phosphate dehydrogenase [NAD(+)], cytoplasmic (GPD1, P21695); 1-acyl-sn-glycerol-3-phosphate acyltransferase alpha (AGPAT1, Q99943); Diacylglycerol O-acyltransferase 1 (DGAT1, O75907); Phosphatidate phosphatase LPIN1 (LPIN1, Q14693)

Metabolites
Coenzyme A; DG(16:0/14:1(9Z)/0:0); Dihydroxyacetone phosphate; Eicosatetraenoyl-CoA; Glycerol 3-phosphate; Hydrogen Ion; LPA(16:0/0:0); Myristoleoyl-CoA; NAD; NADH; PA(16:0/14:1(9Z)); Palmityl-CoA; Phosphate; TG(16:0/14:1(9Z)/20:4(8Z,11Z,14Z,17Z)); Water

Summary
A triglyceride (TG, triacylglycerol, TAG, or triacylglyceride) is an ester derived from glycerol and three fatty acids. Triglycerides are the main constituents of body fat in humans and other animals, as well as vegetable fat. They are also present in the blood to enable the bidirectional transference of adipose fat and blood glucose from the liver, and are a major component of human skin oils. (Wikipedia) De novo biosynthesis of triglycerides is also known as the phosphatidic acid pathway, and it is mainly associated with the liver and adipose tissue. All membrane-localized enzymes are coloured dark green in the image. First, dihydroxyacetone phosphate (or glycerone phosphate) from glycolysis is used by the cytosolic enzyme glycerol-3-phosphate dehydrogenase [NAD(+)] to synthesize sn-glycerol 3-phosphate. Second, the mitochondrial outer membrane enzyme glycerol-3-phosphate acyltransferase esterifies an acyl-group to the sn-1 position of sn-glycerol 3-phosphate to form 1-acyl-sn-glycerol 3-phosphate (lysophosphatidic acid or LPA). The next three steps are localized to the endoplasmic reticulum membrane. The enzyme 1-acyl-sn-glycerol-3-phosphate acyltransferase converts LPA into phosphatidic acid (1,2-diacyl-sn-glycerol 3-phosphate) by esterifying an acyl-group to the sn-2 position of the glycerol backbone. Next, magnesium-dependent phosphatidate phosphatase catalyzes the conversion of phosphatidic acid into diacylglycerol. Last, the enzyme diacylglycerol O-acyltransferase synthesizes triacylglycerol from diacylglycerol and a fatty acyl-CoA.

References
PMID 18238778, PMID 21873652, PMID 16214399, PMID 8944226, PMID 24549054, PMID 7772607, PMID 14702039, PMID 17974005

Pathway: De Novo Triacylglycerol Biosynthesis TG(16:0/14:1(9Z)/20:4(8Z,11Z,14Z,17Z)) (SMP0017785, PW018660)